Organism: Escherichia coli O157:H7 str. TW14359
Category: Metabolite Pathway / Metabolic
Propagated by homology from SMP0002078

## Summary
Many bacteria can produce hydrogen sulfide, which can be used as defense system against antibiotics and oxidative stress. This pathway is one of the hydrogen sulfide biosynthesis pathways (totally two). L-Cysteine is transported by L-cysteine ABC transporter and convert to 3-mercaptopyruvic acid by facilitation of aspartate aminotransferase. 3-Mercaptopyruvic acid is later catalyzed to form pyruvic acid and hydrogen sulfide by 3-mercaptopyruvate sulfurtransferase.

## References
PMID 3897210, PMID 3521591, PMID 6378205, PMID 14672665, PMID 7982894, PMID 9205837, PMID 9097040, PMID 9278503, PMID 16738553, PMID 8550423

Pathway: Hydrogen Sulfide Biosynthesis I (SMP0363129)